One subsystem of Path2Models BMID000000140456, a genome-scale metabolic model of Streptococcus pneumoniae (strain JJA): 3 reactions and 2 genes.
The model assigns no subsystems; reactions are grouped by the KEGG pathway of their KEGG reaction, so a group may be only a fragment of its pathway. Arrows are two-way because the pipeline did not curate directions.

reaction | equation | compartment | EC | gene rule | PMID
2,3-dihydro-2,3-dihydroxybenzoate:NAD+ oxidoreductase | H(+) + NADH(2-) + 2,3-dihydroxybenzoate ⇌ 2,3-dihydroxy-2,3-dihydrobenzoate + NAD(+) | intracellular | 1.3.1.28 | - | -
Isochorismate pyruvate-hydrolase | H2O + isochorismate(2-) ⇌ 2,3-dihydroxy-2,3-dihydrobenzoate + pyruvate | intracellular | 3.3.2.1 | MetaCyc_GI12_1459_MONOMER or MetaCyc_GI12_1611_MONOMER | -
chorismate hydroxymutase | chorismate(2-) ⇌ isochorismate(2-) | intracellular | 5.4.4.2, 5.4.99.6 | - | -

Genes: MetaCyc_GI12_1459_MONOMER, MetaCyc_GI12_1611_MONOMER

Subsystem: Biosynthesis of siderophore group nonribosomal peptides